One subsystem of Clostridium thermocellum DSM1313 (TrinhLab/ctherm-gem), a genome-scale metabolic model of Acetivibrio thermocellus: 10 reactions and 4 genes.

reaction | equation | compartment | EC | gene rule | PMID
undecaprenyl-diphosphate phosphohydrolase | H2O + di-trans,poly-cis-Undecaprenyl diphosphate_C55H92O7P2 -> Orthophosphate_H3O4P + H+_p+1 + di-trans,poly-cis-Undecaprenyl phosphate_C55H91O4P | cytosol | 3.6.1.27 | Clo1313_2978 | -
UDPMurAc(oyl-L-Ala-D-gamma-Glu-L-Lys-D-Ala-D-Ala):undecaprenyl-phosphate phospho-N-acetylmuramoyl-pentapeptide-transferase | UDPMurAc(oyl-L-Ala-D-gamma-Glu-L-Lys-D-Ala-D-Ala)_C40H65N9O26P2 + di-trans,poly-cis-Undecaprenyl phosphate_C55H91O4P -> UMP_C9H13N2O9P + MurAc(oyl-L-Ala-D-gamma-Glu-L-Lys-D-Ala-D-Ala)-diphospho-undecaprenol_C86H143N7O21P2 | cytosol | 2.7.8.13 | Clo1313_1242 | -
UDP-N-acetyl-D-glucosamine:N-acetyl-alpha-D-muramyl(oyl-L-Ala-gamma-D-Glu-L-Lys-D-Ala-D-Ala)-diphosphoundecaprenol 4-beta-N-acetylglucosaminlytransferase | UDP-N-acetyl-D-glucosamine_C17H27N3O17P2 + MurAc(oyl-L-Ala-D-gamma-Glu-L-Lys-D-Ala-D-Ala)-diphospho-undecaprenol_C86H143N7O21P2 -> UDP_C9H14N2O12P2 + Undecaprenyl-diphospho-N-acetylmuramoyl-(N-acetylglucosamine)-L-alanyl-gamma-D-glutamyl-L-lysyl-D-alanyl-D-alanine_C94H156N8O26P2 | cytosol | 2.4.1.227 | Clo1313_1244 | -
Undecaprenyl-diphospho-N-acetylmuramoyl-(N-acetylglucosamine)-L-alanyl-gamma-D-glutamyl-L-lysyl-D-alanyl-D-alanine:ammonia ligase (ADP-forming) | ATP + NH3_H3N + Undecaprenyl-diphospho-N-acetylmuramoyl-(N-acetylglucosamine)-L-alanyl-gamma-D-glutamyl-L-lysyl-D-alanyl-D-alanine_C94H156N8O26P2 -> ADP_C10H15N5O10P2 + Orthophosphate_H3O4P + Undecaprenyl-diphospho-N-acetylmuramoyl-(N-acetylglucosamine)-L-alanyl-D-isoglutaminyl-L-lysyl-D-alanyl-D-alanine | cytosol | 6.3.5.- | - | -
glycyl-tRNA:undecaprenyl-diphospho-N-acetylmuramoyl-(N-acetylglucosamine)-L-alanyl-D-isoglutaminyl-L-lysyl-D-alanyl-D-alanine N6-glycyltransferase | Glycyl-tRNA(Gly)_C12H20NO11PR2(C5H8O6PR)n + Undecaprenyl-diphospho-N-acetylmuramoyl-(N-acetylglucosamine)-L-alanyl-D-isoglutaminyl-L-lysyl-D-alanyl-D-alanine -> tRNA(Gly)_C10H17O10PR2(C5H8O6PR)n + Undecaprenyl-diphospho-N-acetylmuramoyl-(N-acetylglucosamine)-L-alanyl-D-isoglutaminyl-L-lysyl-(glycyl)-D-alanyl-D-alanine | cytosol | 2.3.2.-, 2.3.2.16 | - | -
L-alanyl-tRNA:undecaprenyl-diphospho-N-acetylmuramoyl-(N-acetylglucosamine)-L-alanyl-gamma-D-glutamyl-L-lysyl-D-alanyl-D-alanine N6-alanyltransferase | L-Alanyl-tRNA_C13H22NO11PR2(C5H8O6PR)n + Undecaprenyl-diphospho-N-acetylmuramoyl-(N-acetylglucosamine)-L-alanyl-gamma-D-glutamyl-L-lysyl-D-alanyl-D-alanine_C94H156N8O26P2 -> tRNA(Ala)_C10H17O10PR2(C5H8O6PR)n + Undecaprenyl-diphospho-N-acetylmuramoyl-(N-acetylglucosamine)-L-alanyl-gamma-D-glutamyl-L-lysyl-(L-alanyl)-D-alanyl-D-alanine | cytosol | 2.3.2.10 | - | -
UDP-N-acetylmuramoyl-L-alanyl-gamma-D-glutamyl-meso-2,6-diaminopimeloyl-D-alanyl-D-alanine:undecaprenyl-phosphate phospho-N-acetylmuramoyl-pentapeptide-transferase | UDP-N-acetylmuramoyl-L-alanyl-D-glutamyl-6-carboxy-L-lysyl-D-alanyl-D-alanine_C41H65N9O28P2 + di-trans,poly-cis-Undecaprenyl phosphate_C55H91O4P -> UMP_C9H13N2O9P + Undecaprenyl-diphospho-N-acetylmuramoyl-L-alanyl-D-glutamyl-meso-2,6-diaminopimeloyl-D-alanyl-D-alanine_C87H143N7O23P2 | cytosol | 2.7.8.13 | Clo1313_1242 | -
UDP-N-acetyl-D-glucosamine:undecaprenyl-diphospho-N-acetylmuramoyl-L-alanyl-gamma-D-glutamyl-meso-2,6-diaminopimeloyl-D-alanyl-D-alanine 4-beta-N-acetylglucosaminlytransferase | UDP-N-acetyl-D-glucosamine_C17H27N3O17P2 + Undecaprenyl-diphospho-N-acetylmuramoyl-L-alanyl-D-glutamyl-meso-2,6-diaminopimeloyl-D-alanyl-D-alanine_C87H143N7O23P2 -> UDP_C9H14N2O12P2 + H+_p+1 + Undecaprenyl-diphospho-N-acetylmuramoyl-(N-acetylglucosamine)-L-alanyl-D-glutamyl-meso-2,6-diaminopimeloyl-D-alanyl-D-alanine_C95H156N8O28P2 | cytosol | 2.4.1.227 | Clo1313_1244 | -
UDP-N-acetylmuramoyl-L-alanyl-D-glutamate:L-lysine gamma-ligase (ADP-forming); | ATP + L-Lysine_C6H14N2O2 + UDP-N-acetylmuramoyl-L-alanyl-D-glutamate_C28H43N5O23P2 -> ADP_C10H15N5O10P2 + Orthophosphate_H3O4P + UDP-N-acetylmuramoyl-L-alanyl-gamma-D-glutamyl-L-lysine_C34H55N7O24P2 | cytosol | 6.3.2.7 | - | -
UDP-N-acetylmuramoyl-L-alanyl-D-glutamyl-L-lysine:alanyl-D-alanine ligase (ADP-forming) | ATP + D-Alanyl-D-alanine_C6H12N2O3 + UDP-N-acetylmuramoyl-L-alanyl-gamma-D-glutamyl-L-lysine_C34H55N7O24P2 -> ADP_C10H15N5O10P2 + Orthophosphate_H3O4P + H+_p+1 + UDPMurAc(oyl-L-Ala-D-gamma-Glu-L-Lys-D-Ala-D-Ala)_C40H65N9O26P2 | cytosol | 6.3.2.10 | Clo1313_1241 | -

Subsystem: Peptidoglycan biosynthesis